Metabolic pathways - Terricaulis silvestris (part 4 of 8)
KEGG pathway tsv01100
Organism: Terricaulis silvestris (Prokaryotes > Bacteria > Alphaproteobacteria > Terricaulis)
Projected from a reference pathway through KEGG orthologs, so not all of it need apply to this organism.

Riboflavin biosynthesis, plants and bacteria, GTP => riboflavin/FMN/FAD (module M00125, partly present):
Step 3: 5-Amino-6-(5'-phosphoribosylamino)uracil <=> 5-Amino-6-(5'-phospho-D-ribitylamino)uracil. 5-Amino-6-(5'-phospho-D-ribitylamino)uracil + NADP+ <=> 5-Amino-6-(5'-phosphoribosylamino)uracil + NADPH + H+ (R03458, EC 1.1.1.193). Catalysed by diaminohydroxyphosphoribosylaminopyrimidine deaminase / 5-amino-6-(5-phosphoribosylamino)uracil reductase: ribD_1.
Step 4: 5-Amino-6-(5'-phospho-D-ribitylamino)uracil <=> 5-Amino-6-(1-D-ribitylamino)uracil. Reaction R07280. No gene is listed for this step.
Step 5: New starting compound: D-Ribulose 5-phosphate <=> L-3,4-Dihydroxybutan-2-one 4-phosphate. D-Ribulose 5-phosphate <=> L-3,4-Dihydroxybutan-2-one 4-phosphate + Formate (R07281, EC 4.1.99.12). Catalysed by 3,4-dihydroxy 2-butanone 4-phosphate synthase: ribBA_1 (DSM104635_00479); 3,4-dihydroxy 2-butanone 4-phosphate synthase / GTP cyclohydrolase II: ribBA_2, ribBA_3.
Step 6: 5-Amino-6-(1-D-ribitylamino)uracil + L-3,4-Dihydroxybutan-2-one 4-phosphate <=> 6,7-Dimethyl-8-(D-ribityl)lumazine. 5-Amino-6-(1-D-ribitylamino)uracil + L-3,4-Dihydroxybutan-2-one 4-phosphate <=> 6,7-Dimethyl-8-(D-ribityl)lumazine + 2 H2O + Orthophosphate (R04457, EC 2.5.1.78). Catalysed by 6,7-dimethyl-8-ribityllumazine synthase: ribH1 (DSM104635_02137).
Step 7: 6,7-Dimethyl-8-(D-ribityl)lumazine <=> Riboflavin. 2 6,7-Dimethyl-8-(D-ribityl)lumazine <=> Riboflavin + 5-Amino-6-(1-D-ribitylamino)uracil (R00066, EC 2.5.1.9). Catalysed by riboflavin synthase: ribE (DSM104635_02139).
Step 8: Riboflavin <=> FMN. ATP + Riboflavin <=> ADP + FMN (R00549, EC 2.7.1.26). Catalysed by riboflavin kinase / FMN adenylyltransferase: ribF (DSM104635_01281).
Step 9: FMN <=> FAD. ATP + FMN <=> Diphosphate + FAD (R00161, EC 2.7.7.2). Catalysed by riboflavin kinase / FMN adenylyltransferase: ribF.

Histidine biosynthesis, PRPP => histidine (module M00026, partly present):
Step 1: 5-Phospho-alpha-D-ribose 1-diphosphate <=> 1-(5-Phospho-D-ribosyl)-ATP. 1-(5-Phospho-D-ribosyl)-ATP + Diphosphate <=> ATP + 5-Phospho-alpha-D-ribose 1-diphosphate (R01071, EC 2.4.2.17). Catalysed by ATP phosphoribosyltransferase: hisG (DSM104635_00439).
Step 2: 1-(5-Phospho-D-ribosyl)-ATP <=> Phosphoribosyl-AMP. 1-(5-Phospho-D-ribosyl)-ATP + H2O <=> Phosphoribosyl-AMP + Diphosphate (R04035, EC 3.6.1.31). Catalysed by phosphoribosyl-AMP cyclohydrolase / phosphoribosyl-ATP pyrophosphohydrolase: hisE (DSM104635_00444).
Step 3: Phosphoribosyl-AMP <=> 5-(5-Phospho-D-ribosylaminoformimino)-1-(5-phosphoribosyl)-imidazole-4-carboxamide. Phosphoribosyl-AMP + H2O <=> 5-(5-Phospho-D-ribosylaminoformimino)-1-(5-phosphoribosyl)-imidazole-4-carboxamide (R04037, EC 3.5.4.19). Catalysed by phosphoribosyl-AMP cyclohydrolase / phosphoribosyl-ATP pyrophosphohydrolase: hisE.
Step 4: 5-(5-Phospho-D-ribosylaminoformimino)-1-(5-phosphoribosyl)-imidazole-4-carboxamide <=> N-(5'-Phospho-D-1'-ribulosylformimino)-5-amino-1-(5''-phospho-D-ribosyl)-4-imidazolecarboxamide (R04640, EC 5.3.1.16). Catalysed by phosphoribosylformimino-5-aminoimidazole carboxamide ribotide isomerase: hisA (DSM104635_00442).
Step 5: N-(5'-Phospho-D-1'-ribulosylformimino)-5-amino-1-(5''-phospho-D-ribosyl)-4-imidazolecarboxamide <=> D-erythro-1-(Imidazol-4-yl)glycerol 3-phosphate. N-(5'-Phospho-D-1'-ribulosylformimino)-5-amino-1-(5''-phospho-D-ribosyl)-4-imidazolecarboxamide + L-Glutamine <=> D-erythro-1-(Imidazol-4-yl)glycerol 3-phosphate + 1-(5'-Phosphoribosyl)-5-amino-4-imidazolecarboxamide + L-Glutamate (R04558, EC 4.3.2.10). Catalysed by imidazole glycerol-phosphate synthase subunit HisF: hisF (DSM104635_00443); imidazole glycerol-phosphate synthase subunit HisH: hisH (DSM104635_00441).
Step 6: D-erythro-1-(Imidazol-4-yl)glycerol 3-phosphate <=> 3-(Imidazol-4-yl)-2-oxopropyl phosphate. Reaction R03457. No gene is listed for this step.
Step 7: 3-(Imidazol-4-yl)-2-oxopropyl phosphate <=> L-Histidinol phosphate. L-Histidinol phosphate + 2-Oxoglutarate <=> 3-(Imidazol-4-yl)-2-oxopropyl phosphate + L-Glutamate (R03243, EC 2.6.1.9). Catalysed by histidinol-phosphate aminotransferase: hisC2.
Step 8: L-Histidinol phosphate <=> L-Histidinol. Reaction R03013. No gene is listed for this step.
Step 9: L-Histidinol <=> L-Histidinal. L-Histidinol + NAD+ <=> L-Histidinal + NADH + H+ (R03012, EC 1.1.1.23). Catalysed by histidinol dehydrogenase: hisD (DSM104635_00440).
Step 10: L-Histidinal <=> L-Histidine. L-Histidinal + H2O + NAD+ <=> L-Histidine + NADH + H+ (R01163, EC 1.1.1.23). Catalysed by histidinol dehydrogenase: hisD.

Methionine biosynthesis, aspartate => homoserine => methionine (module M00017, partly present):
Step 1: L-Aspartate <=> 4-Phospho-L-aspartate. Reaction R00480 (ask, thrA), as in step 1 of module M00016.
Step 2: 4-Phospho-L-aspartate <=> L-Aspartate 4-semialdehyde. Reaction R02291 (asd2), as in step 2 of module M00016.
Step 3: L-Aspartate 4-semialdehyde <=> L-Homoserine. Reaction R01773 (thrA), as in step 3 of module M00018. Alternatively: Reaction R01775 (thrA), as in step 3 of module M00018.
Step 4: L-Homoserine <=> O-Succinyl-L-homoserine. Succinyl-CoA + L-Homoserine <=> CoA + O-Succinyl-L-homoserine (R01777, EC 2.3.1.46). Catalysed by homoserine O-acetyltransferase/O-succinyltransferase: metX_1 (DSM104635_02911), metX_2 (DSM104635_02950).
Step 5: O-Succinyl-L-homoserine <=> L-Cystathionine. O-Succinyl-L-homoserine + L-Cysteine <=> L-Cystathionine + Succinate (R03260, EC 2.5.1.48). Catalysed by cystathionine gamma-synthase: metB (DSM104635_02949).
Step 6: From the product of step 3: L-Homoserine <=> O-Phospho-L-homoserine. Reaction R01771 (thrB), as in step 4 of module M00018.
Step 7: O-Phospho-L-homoserine <=> L-Cystathionine. Reaction R13363. No gene is listed for this step.
Step 8: L-Cystathionine <=> L-Homocysteine. Reaction R01286. No gene is listed for this step.
Step 9: L-Homocysteine <=> L-Methionine. 5-Methyltetrahydrofolate + L-Homocysteine <=> Tetrahydrofolate + L-Methionine (R00946, EC 2.1.1.13). Catalysed by 5-methyltetrahydrofolate--homocysteine methyltransferase: metH_1 (DSM104635_02927), metH_2 (DSM104635_02928).

C5 isoprenoid biosynthesis, non-mevalonate pathway (module M00096, partly present):
Step 1: D-Glyceraldehyde 3-phosphate + Pyruvate <=> 1-Deoxy-D-xylulose 5-phosphate. Pyruvate + D-Glyceraldehyde 3-phosphate <=> 1-Deoxy-D-xylulose 5-phosphate + CO2 (R05636, EC 2.2.1.7). Catalysed by 1-deoxy-D-xylulose-5-phosphate synthase: dxs (DSM104635_02522).
Step 2: 1-Deoxy-D-xylulose 5-phosphate <=> 2-C-Methyl-D-erythritol 4-phosphate. 2-C-Methyl-D-erythritol 4-phosphate + NADP+ <=> 1-Deoxy-D-xylulose 5-phosphate + NADPH + H+ (R05688, EC 1.1.1.267). Catalysed by 1-deoxy-D-xylulose-5-phosphate reductoisomerase: dxr (DSM104635_02051).
Step 3: 2-C-Methyl-D-erythritol 4-phosphate <=> 4-(Cytidine 5'-diphospho)-2-C-methyl-D-erythritol. 2-C-Methyl-D-erythritol 4-phosphate + CTP <=> 4-(Cytidine 5'-diphospho)-2-C-methyl-D-erythritol + Diphosphate (R05633, EC 2.7.7.60). Catalysed by 2-C-methyl-D-erythritol 4-phosphate cytidylyltransferase / 2-C-methyl-D-erythritol 2,4-cyclodiphosphate synthase: ispDF (DSM104635_01993).
Step 4: 4-(Cytidine 5'-diphospho)-2-C-methyl-D-erythritol <=> 2-Phospho-4-(cytidine 5'-diphospho)-2-C-methyl-D-erythritol. 4-(Cytidine 5'-diphospho)-2-C-methyl-D-erythritol + ATP <=> 2-Phospho-4-(cytidine 5'-diphospho)-2-C-methyl-D-erythritol + ADP (R05634, EC 2.7.1.148). Catalysed by 4-diphosphocytidyl-2-C-methyl-D-erythritol kinase: ispE (DSM104635_02655).
Step 5: 2-Phospho-4-(cytidine 5'-diphospho)-2-C-methyl-D-erythritol <=> 2-C-Methyl-D-erythritol 2,4-cyclodiphosphate. 2-Phospho-4-(cytidine 5'-diphospho)-2-C-methyl-D-erythritol <=> 2-C-Methyl-D-erythritol 2,4-cyclodiphosphate + CMP (R05637, EC 4.6.1.12). Catalysed by 2-C-methyl-D-erythritol 4-phosphate cytidylyltransferase / 2-C-methyl-D-erythritol 2,4-cyclodiphosphate synthase: ispDF.
Step 6: 2-C-Methyl-D-erythritol 2,4-cyclodiphosphate <=> 1-Hydroxy-2-methyl-2-butenyl 4-diphosphate. 2-C-Methyl-D-erythritol 2,4-cyclodiphosphate + 2 Reduced ferredoxin <=> 1-Hydroxy-2-methyl-2-butenyl 4-diphosphate + H2O + 2 Oxidized ferredoxin (R08689, EC 1.17.7.1). Catalysed by (E)-4-hydroxy-3-methylbut-2-enyl-diphosphate synthase: ispG (DSM104635_01921). Alternatively: 1-Hydroxy-2-methyl-2-butenyl 4-diphosphate + H2O + Oxidized flavodoxin <=> 2-C-Methyl-D-erythritol 2,4-cyclodiphosphate + Reduced flavodoxin (R10859, EC 1.17.7.3). Catalysed by (E)-4-hydroxy-3-methylbut-2-enyl-diphosphate synthase: ispG.
Step 7: 1-Hydroxy-2-methyl-2-butenyl 4-diphosphate <=> Isopentenyl diphosphate. 1-Hydroxy-2-methyl-2-butenyl 4-diphosphate + 2 Reduced ferredoxin + 2 H+ <=> Isopentenyl diphosphate + 2 Oxidized ferredoxin + H2O (R05884, EC 1.17.7.4). Catalysed by 4-hydroxy-3-methylbut-2-en-1-yl diphosphate reductase: ispH (DSM104635_01361).
Step 8: Isopentenyl diphosphate <=> Dimethylallyl diphosphate. Reaction R01123. No gene is listed for this step.

Pimeloyl-ACP biosynthesis, BioC-BioH pathway, malonyl-ACP => pimeloyl-ACP (module M00572, partly present):
Step 1: Malonyl-[acyl-carrier protein] <=> Malonyl-[acp] methyl ester. Reaction R09543. No gene is listed for this step.
Step 2: Malonyl-[acp] methyl ester <=> 3-Ketoglutaryl-[acp] methyl ester. Malonyl-[acp] methyl ester + Malonyl-[acyl-carrier protein] <=> 3-Ketoglutaryl-[acp] methyl ester + CO2 + Acyl-carrier protein (R10115, EC 2.3.1.179, 2.3.1.41). Catalysed by 3-oxoacyl-[acyl-carrier-protein] synthase I: fabB; 3-oxoacyl-[acyl-carrier-protein] synthase II: fabF.
Step 3: 3-Ketoglutaryl-[acp] methyl ester <=> 3-Hydroxyglutaryl-[acp] methyl ester. 3-Ketoglutaryl-[acp] methyl ester + NADPH + H+ <=> 3-Hydroxyglutaryl-[acp] methyl ester + NADP+ (R10116, EC 1.1.1.100). Catalysed by 3-oxoacyl-[acyl-carrier protein] reductase: fabG_5, fabG_7.
Step 4: 3-Hydroxyglutaryl-[acp] methyl ester <=> Enoylglutaryl-[acp] methyl ester. 3-Hydroxyglutaryl-[acp] methyl ester <=> Enoylglutaryl-[acp] methyl ester + H2O (R10117, EC 4.2.1.59). Catalysed by 3-hydroxyacyl-[acyl-carrier-protein] dehydratase: fabZ.
Step 5: Enoylglutaryl-[acp] methyl ester <=> Glutaryl-[acp] methyl ester. Enoylglutaryl-[acp] methyl ester + NADPH + H+ <=> Glutaryl-[acp] methyl ester + NADP+ (R10118, EC 1.3.1.10). Catalysed by enoyl-[acyl-carrier protein] reductase I: fabI.
Step 6: Glutaryl-[acp] methyl ester <=> 3-Ketopimeloyl-[acp] methyl ester. Glutaryl-[acp] methyl ester + Malonyl-[acyl-carrier protein] <=> 3-Ketopimeloyl-[acp] methyl ester + CO2 + Acyl-carrier protein (R10119, EC 2.3.1.179, 2.3.1.41). Catalysed by 3-oxoacyl-[acyl-carrier-protein] synthase I: fabB; 3-oxoacyl-[acyl-carrier-protein] synthase II: fabF.
Step 7: 3-Ketopimeloyl-[acp] methyl ester <=> 3-Hydroxypimeloyl-[acp] methyl ester. 3-Ketopimeloyl-[acp] methyl ester + NADPH + H+ <=> 3-Hydroxypimeloyl-[acp] methyl ester + NADP+ (R10120, EC 1.1.1.100). Catalysed by 3-oxoacyl-[acyl-carrier protein] reductase: fabG_5, fabG_7.
Step 8: 3-Hydroxypimeloyl-[acp] methyl ester <=> Enoylpimeloyl-[acp] methyl ester. 3-Hydroxypimeloyl-[acp] methyl ester <=> Enoylpimeloyl-[acp] methyl ester + H2O (R10121, EC 4.2.1.59). Catalysed by 3-hydroxyacyl-[acyl-carrier-protein] dehydratase: fabZ.
Step 9: Enoylpimeloyl-[acp] methyl ester <=> Pimeloyl-[acyl-carrier protein] methyl ester. Enoylpimeloyl-[acp] methyl ester + NADPH + H+ <=> Pimeloyl-[acyl-carrier protein] methyl ester + NADP+ (R10122, EC 1.3.1.10). Catalysed by enoyl-[acyl-carrier protein] reductase I: fabI.
Step 10: Pimeloyl-[acyl-carrier protein] methyl ester <=> Pimeloyl-[acyl-carrier protein]. Reaction R09725. No gene is listed for this step.

Phenylacetate degradation, phenylaxetate => acetyl-CoA/succinyl-CoA (module M00878, partly present):
Step 1: Phenylacetic acid <=> Phenylacetyl-CoA. Reaction R02539. No gene is listed for this step.
Step 2: Phenylacetyl-CoA <=> 2-(1,2-Epoxy-1,2-dihydrophenyl)acetyl-CoA. Phenylacetyl-CoA + Oxygen + NADPH + H+ <=> 2-(1,2-Epoxy-1,2-dihydrophenyl)acetyl-CoA + H2O + NADP+ (R09838, EC 1.14.13.149). Catalysed by ring-1,2-phenylacetyl-CoA epoxidase subunit PaaA: paaA (DSM104635_00657); ring-1,2-phenylacetyl-CoA epoxidase subunit PaaB: paaB (DSM104635_00655); ring-1,2-phenylacetyl-CoA epoxidase subunit PaaC: paaC (DSM104635_00654); ring-1,2-phenylacetyl-CoA epoxidase subunit PaaD: paaD (DSM104635_00653); ring-1,2-phenylacetyl-CoA epoxidase subunit PaaE: paaE (DSM104635_00652).
Step 3: 2-(1,2-Epoxy-1,2-dihydrophenyl)acetyl-CoA <=> 2-Oxepin-2(3H)-ylideneacetyl-CoA (R09837, EC 5.3.3.18). Catalysed by 2-(1,2-epoxy-1,2-dihydrophenyl)acetyl-CoA isomerase: paaG_2 (DSM104635_00659), paaG_3 (DSM104635_01937), paaG_7 (DSM104635_03070).
Step 4: 2-Oxepin-2(3H)-ylideneacetyl-CoA <=> 3-Oxo-5,6-dehydrosuberyl-CoA semialdehyde. 2-Oxepin-2(3H)-ylideneacetyl-CoA + H2O <=> 3-Oxo-5,6-dehydrosuberyl-CoA semialdehyde (R09836, EC 3.3.2.12). Catalysed by oxepin-CoA hydrolase / 3-oxo-5,6-dehydrosuberyl-CoA semialdehyde dehydrogenase: paaZ (DSM104635_00660).
Step 5: 3-Oxo-5,6-dehydrosuberyl-CoA semialdehyde <=> 3-Oxo-5,6-dehydrosuberyl-CoA. 3-Oxo-5,6-dehydrosuberyl-CoA semialdehyde + NADP+ + H2O <=> 3-Oxo-5,6-dehydrosuberyl-CoA + NADPH + H+ (R09820, EC 1.2.1.91). Catalysed by oxepin-CoA hydrolase / 3-oxo-5,6-dehydrosuberyl-CoA semialdehyde dehydrogenase: paaZ.
Step 6: 3-Oxo-5,6-dehydrosuberyl-CoA <=> 5-Carboxy-2-pentenoyl-CoA. 3-Oxo-5,6-dehydrosuberyl-CoA + CoA <=> 5-Carboxy-2-pentenoyl-CoA + Acetyl-CoA (R09839, EC 2.3.1.223). Catalysed by 2-(1,2-epoxy-1,2-dihydrophenyl)acetyl-CoA isomerase: paaG_2, paaG_3, paaG_7.
Step 7: 5-Carboxy-2-pentenoyl-CoA <=> (3S)-3-Hydroxyadipyl-CoA. 5-Carboxy-2-pentenoyl-CoA + H2O <=> (3S)-3-Hydroxyadipyl-CoA (R06942, EC 4.2.1.17). Catalysed by 3-hydroxyacyl-CoA dehydrogenase / enoyl-CoA hydratase / 3-hydroxybutyryl-CoA epimerase: fadJ_1.
Step 8: (3S)-3-Hydroxyadipyl-CoA <=> 3-Oxoadipyl-CoA. (3S)-3-Hydroxyadipyl-CoA + NAD+ <=> 3-Oxoadipyl-CoA + NADH + H+ (R06941, EC 1.1.1.157, 1.1.1.35). Catalysed by 3-hydroxybutyryl-CoA dehydrogenase: mmgB (DSM104635_02890); 3-hydroxyacyl-CoA dehydrogenase / enoyl-CoA hydratase / 3-hydroxybutyryl-CoA epimerase: fadJ_1.
Step 9: 3-Oxoadipyl-CoA <=> Succinyl-CoA. Succinyl-CoA + Acetyl-CoA <=> CoA + 3-Oxoadipyl-CoA (R00829, EC 2.3.1.16). Catalysed by acetyl-CoA acyltransferase: fadA_3, fadA_5, fadA_4.

Shikimate pathway, phosphoenolpyruvate + erythrose-4P => chorismate (module M00022, partly present):
Step 1: Phosphoenolpyruvate + D-Erythrose 4-phosphate <=> 2-Dehydro-3-deoxy-D-arabino-heptonate 7-phosphate. Phosphoenolpyruvate + D-Erythrose 4-phosphate + H2O <=> 2-Dehydro-3-deoxy-D-arabino-heptonate 7-phosphate + Orthophosphate (R01826, EC 2.5.1.54). Catalysed by 3-deoxy-7-phosphoheptulonate synthase: aroH (DSM104635_01900).
Step 2: 2-Dehydro-3-deoxy-D-arabino-heptonate 7-phosphate <=> 3-Dehydroquinate. 2-Dehydro-3-deoxy-D-arabino-heptonate 7-phosphate <=> 3-Dehydroquinate + Orthophosphate (R03083, EC 4.2.3.4). Catalysed by 3-dehydroquinate synthase: aroB (DSM104635_00795).
Step 3: 3-Dehydroquinate <=> 3-Dehydroshikimate. 3-Dehydroquinate <=> 3-Dehydroshikimate + H2O (R03084, EC 4.2.1.10). Catalysed by 3-dehydroquinate dehydratase II: aroQ (DSM104635_01685).
Step 4: 3-Dehydroshikimate <=> Shikimate. Reaction R02413. No gene is listed for this step.
Step 5: Shikimate <=> Shikimate 3-phosphate. ATP + Shikimate <=> ADP + Shikimate 3-phosphate (R02412, EC 2.7.1.71). Catalysed by shikimate kinase: aroK (DSM104635_00794).
Step 6: Shikimate 3-phosphate <=> 5-O-(1-Carboxyvinyl)-3-phosphoshikimate. Phosphoenolpyruvate + Shikimate 3-phosphate <=> Orthophosphate + 5-O-(1-Carboxyvinyl)-3-phosphoshikimate (R03460, EC 2.5.1.19). Catalysed by 3-phosphoshikimate 1-carboxyvinyltransferase: aroA (DSM104635_03496).
Step 7: 5-O-(1-Carboxyvinyl)-3-phosphoshikimate <=> Chorismate. 5-O-(1-Carboxyvinyl)-3-phosphoshikimate <=> Chorismate + Orthophosphate (R01714, EC 4.2.3.5). Catalysed by chorismate synthase: aroC (DSM104635_02566).

Formaldehyde assimilation, serine pathway (module M00346, partly present):
Step 1: Glycine <=> L-Serine. 5,10-Methylenetetrahydrofolate + Glycine + H2O <=> Tetrahydrofolate + L-Serine (R00945, EC 2.1.2.1). Catalysed by glycine hydroxymethyltransferase: glyA1 (DSM104635_02142).
Step 2: L-Serine <=> Hydroxypyruvate. Reaction R00588. No gene is listed for this step.
Step 3: Hydroxypyruvate <=> D-Glycerate. D-Glycerate + NAD+ <=> Hydroxypyruvate + NADH + H+ (R01388, EC 1.1.1.26, 1.1.1.29). Catalysed by glyoxylate reductase: DSM104635_03978; glycerate dehydrogenase: hprA_3 (DSM104635_03479).
Step 4: D-Glycerate <=> 2-Phospho-D-glycerate. Reaction R08572. No gene is listed for this step.
Step 5: 2-Phospho-D-glycerate <=> Phosphoenolpyruvate. Reaction R00658 (eno), as in step 2 of module M00003.
Step 6: Phosphoenolpyruvate <=> Oxaloacetate. Orthophosphate + Oxaloacetate <=> H2O + Phosphoenolpyruvate + CO2 (R00345, EC 4.1.1.31). Catalysed by phosphoenolpyruvate carboxylase: ppc (DSM104635_01047).
Step 7: Oxaloacetate <=> (S)-Malate. Reaction R00342 (mdh), as in step 10 of module M00009.
Step 8: (S)-Malate <=> L-Malyl-CoA. Reaction R01256. No gene is listed for this step.
Step 9: L-Malyl-CoA <=> Glyoxylate. Reaction R00473 (mcl1), as in step 10 of module M00373.
Step 10: Glyoxylate <=> Glycine. Reaction R00588. No gene is listed for this step.

De novo pyrimidine biosynthesis, glutamine (+ PRPP) => UMP (module M00051, partly present):
Step 1: L-Glutamine <=> Carbamoyl phosphate. 2 ATP + L-Glutamine + HCO3- + H2O <=> 2 ADP + Orthophosphate + L-Glutamate + Carbamoyl phosphate (R00575, EC 6.3.5.5). Catalysed by carbamoyl-phosphate synthase large subunit: carB (DSM104635_03147); carbamoyl-phosphate synthase small subunit: carA (DSM104635_03118).
Step 2: Carbamoyl phosphate <=> N-Carbamoyl-L-aspartate. Carbamoyl phosphate + L-Aspartate <=> Orthophosphate + N-Carbamoyl-L-aspartate (R01397, EC 2.1.3.2). Catalysed by aspartate carbamoyltransferase catalytic subunit: pyrB (DSM104635_01568).
Step 3: N-Carbamoyl-L-aspartate <=> (S)-Dihydroorotate. (S)-Dihydroorotate + H2O <=> N-Carbamoyl-L-aspartate (R01993, EC 3.5.2.3). Catalysed by dihydroorotase: pyrC_1 (DSM104635_01566), pyrC_2 (DSM104635_02584).
Step 4: (S)-Dihydroorotate <=> Orotate. (S)-Dihydroorotate + Quinone <=> Orotate + Hydroquinone (R01868, EC 1.3.5.2). Catalysed by dihydroorotate dehydrogenase: pyrD (DSM104635_02933).
Step 5: Orotate + 5-Phospho-alpha-D-ribose 1-diphosphate <=> Orotidine 5'-phosphate. Orotidine 5'-phosphate + Diphosphate <=> Orotate + 5-Phospho-alpha-D-ribose 1-diphosphate (R01870, EC 2.4.2.10). Catalysed by orotate phosphoribosyltransferase: pyrE (DSM104635_02169).
Step 6: Orotidine 5'-phosphate <=> UMP. Orotidine 5'-phosphate <=> UMP + CO2 (R00965, EC 4.1.1.23). Catalysed by orotidine-5'-phosphate decarboxylase: DSM104635_03713.

Ubiquinone biosynthesis, prokaryotes, chorismate (+ polyprenyl-PP) => ubiquinol (module M00117, partly present):
Step 1: Chorismate <=> 4-Hydroxybenzoate. Reaction R01302. No gene is listed for this step.
Step 2: 4-Hydroxybenzoate + all-trans-Polyprenyl diphosphate <=> 4-Hydroxy-3-polyprenylbenzoate. all-trans-Polyprenyl diphosphate + 4-Hydroxybenzoate <=> 4-Hydroxy-3-polyprenylbenzoate + Diphosphate (R05000, EC 2.5.1.39). Catalysed by 4-hydroxybenzoate polyprenyltransferase: ubiA (DSM104635_01329).
Step 3: 4-Hydroxy-3-polyprenylbenzoate <=> 2-Polyprenylphenol. Reaction R04985. No gene is listed for this step.
Step 4: 2-Polyprenylphenol <=> 2-Polyprenyl-6-hydroxyphenol. Reaction R08768. No gene is listed for this step.
Step 5: 2-Polyprenyl-6-hydroxyphenol <=> 2-Polyprenyl-6-methoxyphenol. 2-Polyprenyl-6-hydroxyphenol + S-Adenosyl-L-methionine <=> 2-Polyprenyl-6-methoxyphenol + S-Adenosyl-L-homocysteine (R08769, EC 2.1.1.222). Catalysed by 2-polyprenyl-6-hydroxyphenyl methylase / 3-demethylubiquinone-9 3-methyltransferase: ubiG (DSM104635_01917).
Step 6: 2-Polyprenyl-6-methoxyphenol <=> 2-Methoxy-6-all-trans-polyprenyl-1,4-benzoquinol. 2-Polyprenyl-6-methoxyphenol + Oxygen <=> 2-Methoxy-6-all-trans-polyprenyl-1,4-benzoquinol + H2O (R12658, EC 1.14.13.-). Catalysed by 2-octaprenyl-6-methoxyphenol hydroxylase: ubiH (DSM104635_03927).
Step 7: 2-Methoxy-6-all-trans-polyprenyl-1,4-benzoquinol <=> 5-Methoxy-2-methyl-3-(all-trans-polyprenyl)benzene-1,4-diol. S-Adenosyl-L-methionine + 2-Methoxy-6-all-trans-polyprenyl-1,4-benzoquinol <=> S-Adenosyl-L-homocysteine + 5-Methoxy-2-methyl-3-(all-trans-polyprenyl)benzene-1,4-diol (R09737, EC 2.1.1.201). Catalysed by demethylmenaquinone methyltransferase / 2-methoxy-6-polyprenyl-1,4-benzoquinol methylase: ubiE_6 (DSM104635_03997).
Step 8: 5-Methoxy-2-methyl-3-(all-trans-polyprenyl)benzene-1,4-diol <=> 3-Demethylubiquinol. 5-Methoxy-2-methyl-3-(all-trans-polyprenyl)benzene-1,4-diol + Reduced acceptor + Oxygen <=> 3-Demethylubiquinol + Acceptor + H2O (R12067, EC 1.14.99.60). Catalysed by 3-demethoxyubiquinol 3-hydroxylase: coq7 (DSM104635_01909).
Step 9: 3-Demethylubiquinol <=> Ubiquinol. S-Adenosyl-L-methionine + 3-Demethylubiquinol <=> S-Adenosyl-L-homocysteine + Ubiquinol (R12657, EC 2.1.1.64). Catalysed by 2-polyprenyl-6-hydroxyphenyl methylase / 3-demethylubiquinone-9 3-methyltransferase: ubiG.

Siroheme biosynthesis, glutamyl-tRNA => siroheme (module M00846, partly present):
Step 1: L-Glutamyl-tRNA(Glu) <=> (S)-4-Amino-5-oxopentanoate. Reaction R04109. No gene is listed for this step.
Step 2: (S)-4-Amino-5-oxopentanoate <=> 5-Aminolevulinate. Reaction R02272 (hemL, hemL2), as in step 3 of module M00121.
Step 3: 5-Aminolevulinate <=> Porphobilinogen. Reaction R00036 (hemB_2, hemB_3), as in step 4 of module M00121.
Step 4: Porphobilinogen <=> Hydroxymethylbilane. Reaction R00084 (hemC), as in step 5 of module M00121.
Step 5: Hydroxymethylbilane <=> Uroporphyrinogen III. Reaction R03165 (DSM104635_03721), as in step 6 of module M00121.
Step 6: Uroporphyrinogen III <=> Precorrin 2. 2 S-Adenosyl-L-methionine + Uroporphyrinogen III <=> 2 S-Adenosyl-L-homocysteine + Precorrin 2 (R03194, EC 2.1.1.107). Catalysed by uroporphyrin-III C-methyltransferase: cysG (DSM104635_03090).
Step 7: Precorrin 2 <=> Sirohydrochlorin. Precorrin 2 + NAD+ <=> Sirohydrochlorin + NADH + H+ (R03947, EC 1.3.1.76). Catalysed by precorrin-2 dehydrogenase: sirC (DSM104635_03089).
Step 8: Sirohydrochlorin <=> Siroheme. Reaction R02864. No gene is listed for this step.

Thiamine biosynthesis, prokaryotes, AIR (+ DXP/glycine) => TMP/TPP (module M00895, partly present):
Step 1: Sulfur-carrier protein <=> Adenylyl-[sulfur-carrier protein]. Reaction R07459. No gene is listed for this step.
Step 2: Adenylyl-[sulfur-carrier protein] <=> Thiocarboxy-[sulfur-carrier protein]. Reaction R07461. No gene is listed for this step.
Step 3: New starting compound: Glycine <=> Iminoglycine. Glycine + Oxygen <=> Iminoglycine + Hydrogen peroxide (R07463, EC 1.4.3.19). Catalysed by glycine oxidase: hcnC (DSM104635_01812).
Step 4: 1-Deoxy-D-xylulose 5-phosphate + Iminoglycine + Thiocarboxy-[sulfur-carrier protein] <=> 2-[(2R,5Z)-2-Carboxy-4-methylthiazol-5(2H)-ylidene]ethyl phosphate. 1-Deoxy-D-xylulose 5-phosphate + Iminoglycine + Thiocarboxy-[sulfur-carrier protein] <=> 2-[(2R,5Z)-2-Carboxy-4-methylthiazol-5(2H)-ylidene]ethyl phosphate + Sulfur-carrier protein + 2 H2O (R10247, EC 2.8.1.10). Catalysed by thiazole synthase: thiG (DSM104635_01688).
Step 5: 2-[(2R,5Z)-2-Carboxy-4-methylthiazol-5(2H)-ylidene]ethyl phosphate <=> 2-(2-Carboxy-4-methylthiazol-5-yl)ethyl phosphate. Reaction R09977. No gene is listed for this step.
Step 6: New starting compound: Aminoimidazole ribotide <=> 4-Amino-2-methyl-5-(phosphooxymethyl)pyrimidine. Aminoimidazole ribotide + S-Adenosyl-L-methionine <=> 4-Amino-2-methyl-5-(phosphooxymethyl)pyrimidine + 5'-Deoxyadenosine + L-Methionine + Formate + CO (R03472, EC 4.1.99.17). Catalysed by phosphomethylpyrimidine synthase: thiC (DSM104635_00080).
Step 7: 4-Amino-2-methyl-5-(phosphooxymethyl)pyrimidine <=> 4-Amino-5-hydroxymethyl-2-methylpyrimidine diphosphate. ATP + 4-Amino-2-methyl-5-(phosphooxymethyl)pyrimidine <=> ADP + 4-Amino-5-hydroxymethyl-2-methylpyrimidine diphosphate (R04509, EC 2.7.4.7). Catalysed by hydroxymethylpyrimidine/phosphomethylpyrimidine kinase: thiD (DSM104635_01129).
Step 8: 4-Amino-5-hydroxymethyl-2-methylpyrimidine diphosphate + 2-(2-Carboxy-4-methylthiazol-5-yl)ethyl phosphate <=> Thiamin monophosphate. 4-Amino-5-hydroxymethyl-2-methylpyrimidine diphosphate + 2-(2-Carboxy-4-methylthiazol-5-yl)ethyl phosphate <=> Thiamin monophosphate + Diphosphate + CO2 (R10712, EC 2.5.1.3). Catalysed by thiamine-phosphate pyrophosphorylase: thiE (DSM104635_00725).
Step 9: Thiamin monophosphate <=> Thiamin diphosphate. ATP + Thiamin monophosphate <=> ADP + Thiamin diphosphate (R00617, EC 2.7.4.16). Catalysed by thiamine-monophosphate kinase: thiL (DSM104635_02135).

Pyridoxal phosphate biosynthesis, erythrose-4P => pyridoxal-P (module M00124, partly present):
Step 1: D-Erythrose 4-phosphate <=> 4-Phospho-D-erythronate. Reaction R01825. No gene is listed for this step.
Step 2: 4-Phospho-D-erythronate <=> 2-Oxo-3-hydroxy-4-phosphobutanoate. Reaction R04210. No gene is listed for this step.
Step 3: 2-Oxo-3-hydroxy-4-phosphobutanoate <=> O-Phospho-4-hydroxy-L-threonine. O-Phospho-4-hydroxy-L-threonine + 2-Oxoglutarate <=> 2-Oxo-3-hydroxy-4-phosphobutanoate + L-Glutamate (R05085, EC 2.6.1.52). Catalysed by phosphoserine aminotransferase: serC.
Step 4: O-Phospho-4-hydroxy-L-threonine <=> 2-Amino-3-oxo-4-phosphonooxybutyrate. O-Phospho-4-hydroxy-L-threonine + NAD+ <=> 2-Amino-3-oxo-4-phosphonooxybutyrate + NADH + H+ (R05681, EC 1.1.1.262). Catalysed by 4-hydroxythreonine-4-phosphate dehydrogenase: pdxA1 (DSM104635_02311).
Step 5: 2-Amino-3-oxo-4-phosphonooxybutyrate <=> 3-Amino-2-oxopropyl phosphate. 2-Amino-3-oxo-4-phosphonooxybutyrate <=> 3-Amino-2-oxopropyl phosphate + CO2 (R07406, EC 1.1.1.262). Catalysed by 4-hydroxythreonine-4-phosphate dehydrogenase: pdxA1.
Step 6: 3-Amino-2-oxopropyl phosphate <=> Pyridoxine phosphate. 3-Amino-2-oxopropyl phosphate + 1-Deoxy-D-xylulose 5-phosphate <=> Pyridoxine phosphate + Orthophosphate + 2 H2O (R05838, EC 2.6.99.2). Catalysed by pyridoxine 5-phosphate synthase: pdxJ (DSM104635_02168).
Step 7: Pyridoxine phosphate <=> Pyridoxal phosphate. Pyridoxine phosphate + Oxygen <=> Hydrogen peroxide + Pyridoxal phosphate (R00278, EC 1.4.3.5). Catalysed by pyridoxamine 5'-phosphate oxidase: pdxH (DSM104635_02565).

Tyrosine degradation, tyrosine => homogentisate (module M00044, partly present):
Step 1: L-Tyrosine <=> 3-(4-Hydroxyphenyl)pyruvate. L-Tyrosine + 2-Oxoglutarate <=> 3-(4-Hydroxyphenyl)pyruvate + L-Glutamate (R00734, EC 2.6.1.1, 2.6.1.57, 2.6.1.9). Catalysed by aspartate aminotransferase: DSM104635_03165; histidinol-phosphate aminotransferase: hisC2; aromatic-amino-acid transaminase: tyrB.
Step 2: 3-(4-Hydroxyphenyl)pyruvate <=> Homogentisate. 3-(4-Hydroxyphenyl)pyruvate + Oxygen <=> Homogentisate + CO2 (R02521, EC 1.13.11.27). Catalysed by 4-hydroxyphenylpyruvate dioxygenase: hpd (DSM104635_00302).
Step 3: Homogentisate <=> 4-Maleylacetoacetate. Reaction R02519. No gene is listed for this step.
Step 4: 4-Maleylacetoacetate <=> 4-Fumarylacetoacetate (R03181, EC 5.2.1.2). Catalysed by maleylacetoacetate isomerase: nagL_1 (DSM104635_00307).
Step 5: 4-Fumarylacetoacetate <=> Acetoacetate + Fumarate. Acetoacetate + Fumarate <=> 4-Fumarylacetoacetate + H2O (R01364, EC 3.7.1.2). Catalysed by fumarylacetoacetate (FAA) hydrolase: DSM104635_00308.

Pantothenate biosynthesis, valine/L-aspartate => pantothenate (module M00119, partly present):
Step 1: L-Valine <=> 3-Methyl-2-oxobutanoic acid. Reaction R01214 (ilvE_1, ilvE_2), as in step 5 of module M00019.
Step 2: 3-Methyl-2-oxobutanoic acid <=> 2-Dehydropantoate. 5,10-Methylenetetrahydrofolate + 3-Methyl-2-oxobutanoic acid + H2O <=> Tetrahydrofolate + 2-Dehydropantoate (R01226, EC 2.1.2.11). Catalysed by 3-methyl-2-oxobutanoate hydroxymethyltransferase: panB (DSM104635_02350).
Step 3: 2-Dehydropantoate <=> (R)-Pantoate. Reaction R02472. No gene is listed for this step.
Step 4: New starting compound: L-Aspartate <=> beta-Alanine. L-Aspartate <=> beta-Alanine + CO2 (R00489, EC 4.1.1.11). Catalysed by aspartate 1-decarboxylase: panD (DSM104635_03674).
Step 5: (R)-Pantoate + beta-Alanine <=> Pantothenate. ATP + (R)-Pantoate + beta-Alanine <=> AMP + Diphosphate + Pantothenate (R02473, EC 6.3.2.1). Catalysed by pantoate--beta-alanine ligase: panC (DSM104635_01431).

Assimilatory sulfate reduction, sulfate => H2S (module M00176, partly present):
Step 1: Sulfate <=> Adenylyl sulfate. ATP + Sulfate <=> Diphosphate + Adenylyl sulfate (R00529, EC 2.7.7.4). Catalysed by bifunctional enzyme CysN/CysC: cysNC_1 (DSM104635_00421), cysNC_2 (DSM104635_03005); sulfate adenylyltransferase subunit 1: cysNC_3 (DSM104635_03091); sulfate adenylyltransferase subunit 2: cysD_1 (DSM104635_00422), cysD_2 (DSM104635_03004), cysD_3 (DSM104635_03092).
Step 2: Adenylyl sulfate <=> 3'-Phosphoadenylyl sulfate. ATP + Adenylyl sulfate <=> ADP + 3'-Phosphoadenylyl sulfate (R00509, EC 2.7.1.25). Catalysed by bifunctional enzyme CysN/CysC: cysNC_1, cysNC_2.
Step 3: 3'-Phosphoadenylyl sulfate <=> Sulfite. Thioredoxin + 3'-Phosphoadenylyl sulfate <=> Thioredoxin disulfide + Sulfite + Adenosine 3',5'-bisphosphate (R02021, EC 1.8.4.8). Catalysed by phosphoadenosine phosphosulfate reductase: cysH (DSM104635_03093).
Step 4: Sulfite <=> Hydrogen sulfide. Hydrogen sulfide + 3 NADP+ + 3 H2O <=> Sulfite + 3 NADPH + 3 H+ (R00858, EC 1.8.1.2). Catalysed by sulfite reductase (NADPH) hemoprotein beta-component: sir (DSM104635_03094).

Galactonate degradation, De Ley-Doudoroff pathway, galactonate => glycerate-3P (module M00552, partly present):
Step 1: D-Galactonate <=> 2-Dehydro-3-deoxy-D-galactonate. Reaction R03033. No gene is listed for this step.
Step 2: 2-Dehydro-3-deoxy-D-galactonate <=> 2-Dehydro-3-deoxy-6-phospho-D-galactonate. ATP + 2-Dehydro-3-deoxy-D-galactonate <=> ADP + 2-Dehydro-3-deoxy-6-phospho-D-galactonate (R03387, EC 2.7.1.58). Catalysed by 2-dehydro-3-deoxygalactonokinase: DSM104635_03104.
